A KEGG organism pathway
Organism: Salmonella enterica subsp. enterica serovar Typhimurium U288 (Prokaryotes > Bacteria > Enterobacteria > Salmonella)
Projected from a reference pathway through KEGG orthologs, so not all of it need apply to this organism.
Only part of this genome's gene assignments is listed here.

Reaction sequence 1 (genes listed for only part of it):
1. L-Glutamate => 4-Aminobutanoate. Reaction R00261.
2. 4-Aminobutanoate <=> Succinate semialdehyde. 4-Aminobutanoate + 2-Oxoglutarate <=> Succinate semialdehyde + L-Glutamate (R01648, EC 2.6.1.19). Catalysed by 4-aminobutyrate aminotransferase / (S)-3-amino-2-methylpropionate transaminase / 5-aminovalerate transaminase: STU288_14130.
3. Succinate semialdehyde => Succinate. Succinate semialdehyde + NAD+ + H2O <=> Succinate + NADH + H+ (R00713, EC 1.2.1.16, 1.2.1.24). Catalysed by succinate-semialdehyde dehydrogenase / glutarate-semialdehyde dehydrogenase: gabD (STU288_14125), STU288_22670; succinate-semialdehyde dehydrogenase: STU288_03940. Alternatively: Succinate semialdehyde + NADP+ + H2O <=> Succinate + NADPH + H+ (R00714, EC 1.2.1.16, 1.2.1.79). Catalysed by succinate-semialdehyde dehydrogenase / glutarate-semialdehyde dehydrogenase: gabD, STU288_22670; succinate-semialdehyde dehydrogenase: STU288_03940.

Further reactions:
* Acetyl-CoA <=> Acetoacetyl-CoA. 2 Acetyl-CoA <=> CoA + Acetoacetyl-CoA (R00238, EC 2.3.1.9). Catalysed by acetyl-CoA C-acetyltransferase: STU288_15260.
* Acetoacetyl-CoA <=> Acetoacetate. Acetoacetyl-CoA + Acetate <=> Acetoacetate + Acetyl-CoA (R01359, EC 2.8.3.8). Catalysed by acetate CoA-transferase: STU288_03110.
* Succinate <=> Fumarate. Quinone + Succinate <=> Hydroquinone + Fumarate (R02164, EC 1.3.5.1). Catalysed by succinate dehydrogenase flavoprotein subunit: sdhA (STU288_10740); succinate dehydrogenase iron-sulfur subunit: sdhB (STU288_10735); succinate dehydrogenase cytochrome b subunit: sdhC (STU288_10750); succinate dehydrogenase membrane anchor subunit: sdhD (STU288_10745); succinate dehydrogenase flavoprotein subunit: STU288_21810; succinate dehydrogenase iron-sulfur subunit: STU288_21805.
* Pyruvate => Acetyl-CoA. Acetyl-CoA + Formate <=> CoA + Pyruvate (R00212, EC 2.3.1.54). Catalysed by formate C-acetyltransferase: STU288_09740, STU288_16415.
* Pyruvate => (S)-2-Acetolactate. (S)-2-Acetolactate + CO2 <=> 2 Pyruvate (R00226, EC 2.2.1.6). Catalysed by acetolactate synthase I/II/III large subunit: STU288_00580, STU288_19180, STU288_19695; acetolactate synthase I/III small subunit: ilvH (STU288_00585), STU288_19175; acetolactate synthase II small subunit: ilvM (STU288_19700).
* Pyruvate => Acetyl-CoA. 2 Reduced ferredoxin + Acetyl-CoA + CO2 + 2 H+ <=> 2 Oxidized ferredoxin + Pyruvate + CoA (R01196, EC 1.2.7.1). Catalysed by pyruvate-ferredoxin/flavodoxin oxidoreductase: STU288_04600.
* Butanal => Butanoyl-CoA. Butanal + CoA + NAD+ <=> Butanoyl-CoA + NADH + H+ (R01172, EC 1.2.1.10). Catalysed by acetaldehyde dehydrogenase / alcohol dehydrogenase: STU288_05120.
* Butanoyl-CoA <=> Butanoic acid. Butanoyl-CoA + Acetate <=> Butanoic acid + Acetyl-CoA (R01179, EC 2.8.3.8). Catalysed by acetate CoA-transferase: STU288_03110.
* Crotonoyl-CoA <=> (S)-3-Hydroxybutanoyl-CoA. (S)-3-Hydroxybutanoyl-CoA <=> Crotonoyl-CoA + H2O (R03026, EC 4.2.1.17). Catalysed by 3-hydroxyacyl-CoA dehydrogenase / enoyl-CoA hydratase / 3-hydroxybutyryl-CoA epimerase: fadJ (STU288_08325); 3-hydroxyacyl-CoA dehydrogenase / enoyl-CoA hydratase / 3-hydroxybutyryl-CoA epimerase / enoyl-CoA isomerase: fadB (STU288_20080).
* (S)-3-Hydroxybutanoyl-CoA <=> Acetoacetyl-CoA. (S)-3-Hydroxybutanoyl-CoA + NAD+ <=> Acetoacetyl-CoA + NADH + H+ (R01975, EC 1.1.1.35). Catalysed by 3-hydroxyacyl-CoA dehydrogenase / enoyl-CoA hydratase / 3-hydroxybutyryl-CoA epimerase: fadJ; 3-hydroxyacyl-CoA dehydrogenase / enoyl-CoA hydratase / 3-hydroxybutyryl-CoA epimerase / enoyl-CoA isomerase: fadB.
* (S)-3-Hydroxybutanoyl-CoA <=> (R)-3-Hydroxybutanoyl-CoA (R03276, EC 5.1.2.3). Catalysed by 3-hydroxyacyl-CoA dehydrogenase / enoyl-CoA hydratase / 3-hydroxybutyryl-CoA epimerase: fadJ; 3-hydroxyacyl-CoA dehydrogenase / enoyl-CoA hydratase / 3-hydroxybutyryl-CoA epimerase / enoyl-CoA isomerase: fadB.
* 4-Hydroxybutanoic acid <=> Succinate semialdehyde. 4-Hydroxybutanoic acid + NAD+ <=> Succinate semialdehyde + NADH + H+ (R01644, EC 1.1.1.61). Catalysed by 4-hydroxybutyrate dehydrogenase / sulfolactaldehyde 3-reductase: STU288_20245.
* Glutaconyl-1-CoA => Crotonoyl-CoA. Glutaconyl-1-CoA <=> Crotonoyl-CoA + CO2 (R03028, EC 1.3.8.6, 7.2.4.5). Catalysed by carboxybiotin decarboxylase: STU288_00270, STU288_10575, STU288_16965.

The pathway described above: Butanoate metabolism - Salmonella enterica subsp. enterica serovar Typhimurium U288
KEGG pathway setu00650
Class: Metabolism > Carbohydrate metabolism
